Pathway: Other types of O-glycan biosynthesis - Pseudonocardia sp. AL041005-10
KEGG pathway psea00514
Organism: Pseudonocardia sp. AL041005-10 (Prokaryotes > Bacteria > Actinomycetota > Pseudonocardia)
Derived from the reference map by orthology, which does not show that the pathway is active here.
Class: Metabolism > Glycan biosynthesis and metabolism

O-linked glycosylation is the attachment of monosaccharides to the hydroxyl groups of amino acids, mostly serine and threonine, and is found in eukaryotes, archaea and bacteria. O-glycans exhibit diverse types of modifications where the innermost monosaccharide is N-acetylgalactosamine (map00512), mannose in mammals (map00515), and others (this map) including N-acetylglucosamine, fucose, glucose, galactose, mannose in yeast and arabinose in plants.

## Reactions
* Dolichyl phosphate D-mannose + [Protein]-L-serine <=> Dolichyl phosphate + G13027 (R07620, EC 2.4.1.109). Catalysed by dolichyl-phosphate-mannose-protein mannosyltransferase: WY02_20355.
